Pathway: Biosynthesis of secondary metabolites - Streptomyces sp. CMC78 (part 2 of 2)
KEGG pathway stcm01110
Organism: Streptomyces sp. CMC78 (Prokaryotes > Bacteria > Actinomycetota > Streptomyces)
The steps and any description are KEGG's general ones. This genome's genes are matched to them by orthology.
Only part of this genome's gene assignments is listed here.

[Further reactions]
Indoleglycerol phosphate <=> L-Tryptophan. L-Serine + Indoleglycerol phosphate <=> L-Tryptophan + D-Glyceraldehyde 3-phosphate + H2O (R02722, EC 4.2.1.20). Catalysed by tryptophan synthase alpha chain: trpA_1, trpA_2.
L-Homoserine <=> O-Phospho-L-homoserine. ATP + L-Homoserine <=> ADP + O-Phospho-L-homoserine (R01771, EC 2.7.1.39). Catalysed by homoserine kinase: thrB (SCMC78_19910).
O-Phospho-L-homoserine <=> L-Threonine. O-Phospho-L-homoserine + H2O <=> L-Threonine + Orthophosphate (R01466, EC 4.2.3.1). Catalysed by threonine synthase: thrC_1 (SCMC78_19920), SCMC78_22870, thrC_2 (SCMC78_31210).
Octaketide bicyclic intermediate <=> (S)-Chiral alcohol. Octaketide bicyclic intermediate + NADPH + H+ <=> (S)-Chiral alcohol + NADP+ (R09306, EC 1.1.1.-). Catalysed by ketoreductase RED1: SCMC78_30350.
(S)-Chiral alcohol <=> (S)-Hemiketal (R09307). Catalysed by ketoreductase RED1: SCMC78_30350.
(S)-Hemiketal <=> (S)-DNPA. (S)-Hemiketal <=> (S)-DNPA + H2O (R09308, EC 4.2.1.-). Catalysed by ketoreductase RED1: SCMC78_30350.
dTDP-4-oxo-2,6-dideoxy-D-glucose <=> dTDP-4-oxo-2,3,6-trideoxy-D-glucose. dTDP-4-oxo-2,6-dideoxy-D-glucose + Reduced ferredoxin + H+ <=> dTDP-4-oxo-2,3,6-trideoxy-D-glucose + H2O + Oxidized ferredoxin (R08930, EC 4.2.1.164). Catalysed by dTDP-4-dehydro-2,6-dideoxy-D-glucose 3-dehydratase: rfbH (SCMC78_30400).
dTDP-4-oxo-2,3,6-trideoxy-D-glucose <=> dTDP-4-amino-2,3,4,6-tetradeoxy-D-glucose. dTDP-4-oxo-2,3,6-trideoxy-D-glucose + L-Glutamate <=> dTDP-4-amino-2,3,4,6-tetradeoxy-D-glucose + 2-Oxoglutarate (R08931, EC 2.6.1.110). Catalysed by dTDP-4-dehydro-2,3,6-trideoxy-D-glucose 4-aminotransferase: SCMC78_30200.
L-Arogenate <=> L-Phenylalanine. L-Arogenate <=> L-Phenylalanine + H2O + CO2 (R00691, EC 4.2.1.51). Catalysed by prephenate dehydratase: pheA.
L-Lysine <=> Cadaverine. L-Lysine <=> Cadaverine + CO2 (R00462, EC 4.1.1.18). Catalysed by lysine decarboxylase: desA (SCMC78_49030).
trans,trans-Farnesyl diphosphate <=> di-trans,poly-cis-Undecaprenyl diphosphate. trans,trans-Farnesyl diphosphate + 8 Isopentenyl diphosphate <=> di-trans,poly-cis-Undecaprenyl diphosphate + 8 Diphosphate (R06447, EC 2.5.1.31). Catalysed by undecaprenyl diphosphate synthase: SCMC78_52080.
trans,trans-Farnesyl diphosphate <=> (1E,4S,5E,7R)-Germacra-1(10),5-dien-11-ol. trans,trans-Farnesyl diphosphate + H2O <=> (1E,4S,5E,7R)-Germacra-1(10),5-dien-11-ol + Diphosphate (R07647, EC 4.2.3.22). Catalysed by germacradienol/geosmin synthase: SCMC78_72510.
(1E,4S,5E,7R)-Germacra-1(10),5-dien-11-ol <=> Geosmin. (1E,4S,5E,7R)-Germacra-1(10),5-dien-11-ol + H2O <=> Geosmin + Acetone (R09487, EC 4.1.99.16). Catalysed by germacradienol/geosmin synthase: SCMC78_72510.
Ultra-long-chain mono-unsaturated trans-2-enoyl-[acyl-carrier protein] <=> Ultra-long-chain mono-unsaturated acyl-[acyl-carrier protein]. Ultra-long-chain mono-unsaturated acyl-[acyl-carrier protein] + NAD+ <=> Ultra-long-chain mono-unsaturated trans-2-enoyl-[acyl-carrier protein] + NADH + H+ (R13269, EC 1.3.1.118). Catalysed by meromycolic acid enoyl-[acyl-carrier protein] reductase: fabI (SCMC78_59560).
Ultra-long-chain di-unsaturated trans-2-enoyl-[acyl-carrier protein] <=> Ultra-long-chain di-unsaturated acyl-[acyl-carrier protein]. Ultra-long-chain di-unsaturated acyl-[acyl-carrier protein] + NAD+ <=> Ultra-long-chain di-unsaturated trans-2-enoyl-[acyl-carrier protein] + NADH + H+ (R13273, EC 1.3.1.118). Catalysed by meromycolic acid enoyl-[acyl-carrier protein] reductase: fabI.
Acetaldehyde <=> Acetate. Acetaldehyde + NAD+ + H2O <=> Acetate + NADH + H+ (R00710, EC 1.2.1.3). Catalysed by aldehyde dehydrogenase (NAD+): SCMC78_24620, SCMC78_53970.
Acetate <=> Acetyl-CoA. ATP + Acetate + CoA <=> AMP + Diphosphate + Acetyl-CoA (R00235, EC 6.2.1.1). Catalysed by acetyl-CoA synthetase: ibuL (SCMC78_10760), acs (SCMC78_31560).
Propanoyl-CoA + Acetyl-CoA <=> 2-Methylacetoacetyl-CoA. Propanoyl-CoA + Acetyl-CoA <=> CoA + 2-Methylacetoacetyl-CoA (R00927, EC 2.3.1.16). Catalysed by acetyl-CoA acyltransferase: SCMC78_57540.
cis-beta-D-Glucosyl-2-hydroxycinnamate <=> cis-2-Hydroxycinnamate. cis-beta-D-Glucosyl-2-hydroxycinnamate + H2O <=> cis-2-Hydroxycinnamate + D-Glucose (R04998, EC 3.2.1.21). Catalysed by beta-glucosidase: SCMC78_12020.
L-Aspartate <=> Oxaloacetate. L-Aspartate + 2-Oxoglutarate <=> Oxaloacetate + L-Glutamate (R00355, EC 2.6.1.1). Catalysed by aspartate aminotransferase: SCMC78_27010.
Phosphoenolpyruvate + Glycerone <=> Pyruvate + Glycerone phosphate (R01012, EC 2.7.1.121). Catalysed by phosphoenolpyruvate---glycerone phosphotransferase subunit DhaK: dhaK (SCMC78_71120).
Pyruvate <=> Phosphoenolpyruvate. ATP + Pyruvate <=> ADP + Phosphoenolpyruvate (R00200, EC 2.7.1.40). Catalysed by pyruvate kinase: pyk_1 (SCMC78_19160), pyk_2 (SCMC78_57800).
Pyruvate <=> Acetyl-CoA. Pyruvate + CoA + NAD+ <=> Acetyl-CoA + CO2 + NADH + H+ (R00209, EC 1.2.1.104). Catalysed by pyruvate dehydrogenase E1 component: aceE_1 (SCMC78_53550), aceE_2 (SCMC78_55660); dihydrolipoyl dehydrogenase: lpdA_1, lpdA_2; pyruvate dehydrogenase E2 component (dihydrolipoyllysine-residue acetyltransferase): sucB (SCMC78_55680).
Sinapyl alcohol <=> Syringyl lignin (R03919, EC 1.11.1.21). Catalysed by catalase-peroxidase: katG (SCMC78_67670).
Chlorobiocic acid <=> Novclobiocin 105. Chlorobiocic acid + dTDP-5-dimethyl-L-lyxose <=> Novclobiocin 105 + dTDP (R06773). Catalysed by L-demethylnoviosyl transferase: SCMC78_30180.
Novobiocic acid <=> Demethyldecarbamoylnovobiocin. Novobiocic acid + dTDP-5-dimethyl-L-lyxose <=> Demethyldecarbamoylnovobiocin + dTDP (R06770, EC 2.4.1.302). Catalysed by L-demethylnoviosyl transferase: SCMC78_30180.
L-Tyrosine <=> 3-(4-Hydroxyphenyl)pyruvate. L-Tyrosine + 2-Oxoglutarate <=> 3-(4-Hydroxyphenyl)pyruvate + L-Glutamate (R00734, EC 2.6.1.1). Catalysed by aspartate aminotransferase: SCMC78_27010.
Coumermic acid <=> Coumermycin D. Coumermic acid + 2 dTDP-5-dimethyl-L-lyxose + 2 S-Adenosyl-L-methionine <=> Coumermycin D + 2 dTDP + 2 S-Adenosyl-L-homocysteine (R06767). Catalysed by L-demethylnoviosyl transferase: SCMC78_30180.
Coniferyl alcohol <=> Guaiacyl lignin (R02596, EC 1.11.1.21). Catalysed by catalase-peroxidase: katG.
4-Coumaryl alcohol <=> p-Hydroxyphenyl lignin (R04007, EC 1.11.1.21). Catalysed by catalase-peroxidase: katG.
Dimethylallyl diphosphate <=> tRNA containing 6-isopentenyladenosine. Dimethylallyl diphosphate + tRNA adenine <=> Diphosphate + tRNA containing 6-isopentenyladenosine (R01122, EC 2.5.1.75). Catalysed by tRNA dimethylallyltransferase: miaA (SCMC78_15230).
3-[(1-Carboxyvinyl)oxy]benzoate <=> 6-Amino-6-deoxyfutalosine. S-Adenosyl-L-methionine + 3-[(1-Carboxyvinyl)oxy]benzoate + H2O <=> 6-Amino-6-deoxyfutalosine + L-Methionine + HCO3- (R10667, EC 2.5.1.120). Catalysed by aminodeoxyfutalosine synthase: mqnE (SCMC78_42310).
Dehypoxanthine futalosine <=> Cyclic dehypoxanthine futalosine. Dehypoxanthine futalosine + S-Adenosyl-L-methionine <=> Cyclic dehypoxanthine futalosine + 5'-Deoxyadenosine + L-Methionine (R08588, EC 1.21.98.1). Catalysed by cyclic dehypoxanthinyl futalosine synthase: mqnC (SCMC78_28000).
Menaquinone <=> Menaquinol. Menaquinone + H+ + NADH <=> Menaquinol + NAD+ (R02964, EC 1.6.5.2). Catalysed by NAD(P)H dehydrogenase (quinone): wrbA (SCMC78_40980).
(1R,6R)-1,4,5,5a,6,9-Hexahydrophenazine-1,6-dicarboxylate <=> (1R,10aS)-1,4,10,10a-Tetrahydrophenazine-1,6-dicarboxylate. (1R,6R)-1,4,5,5a,6,9-Hexahydrophenazine-1,6-dicarboxylate + Oxygen <=> (1R,10aS)-1,4,10,10a-Tetrahydrophenazine-1,6-dicarboxylate + Hydrogen peroxide (R11489, EC 1.10.3.16). Catalysed by dihydrophenazinedicarboxylate synthase: phzG.
(1R,10aS)-1,4,10,10a-Tetrahydrophenazine-1,6-dicarboxylate <=> (5aS)-5,5a-Dihydrophenazine-1,6-dicarboxylate. (1R,10aS)-1,4,10,10a-Tetrahydrophenazine-1,6-dicarboxylate + Oxygen <=> (5aS)-5,5a-Dihydrophenazine-1,6-dicarboxylate + Hydrogen peroxide (R11490, EC 1.10.3.16). Catalysed by dihydrophenazinedicarboxylate synthase: phzG.
Phylloquinol <=> Phylloquinone. Phylloquinone + NADH + H+ <=> Phylloquinol + NAD+ (R03816, EC 1.6.5.2). Catalysed by NAD(P)H dehydrogenase (quinone): wrbA.
L-Valine <=> 3-Methyl-2-oxobutanoic acid. L-Valine + Pyruvate <=> 3-Methyl-2-oxobutanoic acid + L-Alanine (R01215, EC 2.6.1.66). Catalysed by alanine-synthesizing transaminase: SCMC78_58150.
2-Oxoglutarate <=> Succinyl-CoA. 2-Oxoglutarate + CoA + NAD+ <=> Succinyl-CoA + CO2 + NADH + H+ (R08549, EC 1.2.1.105). Catalysed by dihydrolipoyl dehydrogenase: lpdA_1, lpdA_2; multifunctional 2-oxoglutarate metabolism enzyme: SCMC78_20370.
L-Glutamate <=> 2-Oxoglutarate. 2 L-Glutamate + NADP+ <=> L-Glutamine + 2-Oxoglutarate + NADPH + H+ (R00114, EC 1.4.1.13). Catalysed by glutamate synthase (NADPH) large chain: gltB (SCMC78_57440).
L-Glutamate <=> L-Glutamyl 5-phosphate. ATP + L-Glutamate <=> ADP + L-Glutamyl 5-phosphate (R00239, EC 2.7.2.11). Catalysed by glutamate 5-kinase: proB (SCMC78_51400).
L-Glutamate <=> N-Acetyl-L-glutamate. Acetyl-CoA + L-Glutamate <=> CoA + N-Acetyl-L-glutamate (R00259, EC 2.3.1.1). Catalysed by N-acetylglutamate synthase: SCMC78_22140.
N-Acetyl-L-glutamate <=> N-Acetyl-L-glutamate 5-phosphate. ATP + N-Acetyl-L-glutamate <=> ADP + N-Acetyl-L-glutamate 5-phosphate (R02649, EC 2.7.2.8). Catalysed by acetylglutamate kinase: argB (SCMC78_63330).
L-Glutamate + L-Aspartate 4-semialdehyde <=> 2-Oxoglutarate + L-2,4-Diaminobutanoate (R06977, EC 2.6.1.76). Catalysed by diaminobutyrate-2-oxoglutarate transaminase: SCMC78_15140.
Uroporphyrinogen I <=> Coproporphyrinogen I. Uroporphyrinogen I <=> Coproporphyrinogen I + 4 CO2 (R04972, EC 4.1.1.37). Catalysed by uroporphyrinogen decarboxylase: hemE.
Coproporphyrinogen III <=> Coproporphyrin III. Coproporphyrinogen III + 3 Oxygen <=> Coproporphyrin III + 3 Hydrogen peroxide (R04178, EC 1.3.3.15). Catalysed by protoporphyrinogen/coproporphyrinogen III oxidase: hemG.
3-Phospho-D-glycerate <=> 3-Phosphonooxypyruvate. 3-Phospho-D-glycerate + NAD+ <=> 3-Phosphonooxypyruvate + NADH + H+ (R01513, EC 1.1.1.95). Catalysed by D-3-phosphoglycerate dehydrogenase / 2-oxoglutarate reductase: serA (SCMC78_17890).
L-Serine <=> Pyruvate. L-Serine <=> Pyruvate + Ammonia (R00220, EC 4.3.1.19). Catalysed by threonine dehydratase: ilvA (SCMC78_24200).
L-Serine <=> O-Phospho-L-serine. O-Phospho-L-serine + H2O <=> L-Serine + Orthophosphate (R00582, EC 3.1.3.3). Catalysed by phosphoserine phosphatase: serB (SCMC78_59630).
O-Phospho-L-serine <=> 3-Phosphonooxypyruvate. O-Phospho-L-serine + 2-Oxoglutarate <=> 3-Phosphonooxypyruvate + L-Glutamate (R04173, EC 2.6.1.52). Catalysed by phosphoserine aminotransferase: serC (SCMC78_29160).
L-Homocysteine <=> L-Methionine. 5-Methyltetrahydrofolate + L-Homocysteine <=> Tetrahydrofolate + L-Methionine (R00946, EC 2.1.1.13). Catalysed by 5-methyltetrahydrofolate--homocysteine methyltransferase: metH_1 (SCMC78_30160), metH_2 (SCMC78_61460).
2-(2'-Methylthio)ethylmalic acid <=> 3-(2'-Methylthio)ethylmalic acid (R08620, EC 4.2.1.170). Catalysed by 3-isopropylmalate/(R)-2-methylmalate dehydratase large subunit: leuC.
2-Oxo-5-methylthiopentanoic acid <=> Homomethionine. 2-Oxo-5-methylthiopentanoic acid + L-Amino acid <=> Homomethionine + 2-Oxo acid (R08622, EC 2.6.1.-). Catalysed by branched-chain amino acid aminotransferase: SCMC78_17740.
L-Homocysteine <=> L-Methionine. 5-Methyltetrahydropteroyltri-L-glutamate + L-Homocysteine <=> Tetrahydropteroyltri-L-glutamate + L-Methionine (R04405, EC 2.1.1.14). Catalysed by 5-methyltetrahydropteroyltriglutamate--homocysteine methyltransferase: metE (SCMC78_09330).
L-Homocysteine <=> L-Methionine. S-Methyl-L-methionine + L-Homocysteine <=> 2 L-Methionine (R11063, EC 2.1.1.10). Catalysed by homocysteine S-methyltransferase: mmuM (SCMC78_13740).
2-Phospho-D-glycerate <=> Phosphoenolpyruvate. 2-Phospho-D-glycerate <=> Phosphoenolpyruvate + H2O (R00658, EC 4.2.1.11). Catalysed by enolase 1/2/3: eno_1 (SCMC78_45750), eno_2 (SCMC78_71480).
Ammonia <=> L-Glutamine. L-Glutamine + H2O <=> L-Glutamate + Ammonia (R00256, EC 3.5.1.2, 6.3.5.5). Catalysed by glutaminase: SCMC78_72000; carbamoyl-phosphate synthase large subunit: carB; carbamoyl-phosphate synthase small subunit: carA; phosphoribosylformylglycinamidine synthase subunit PurQ / glutaminase: purQ (SCMC78_38330).
1-epi-Valienol 1-phosphate <=> NDP-1-epi-valienol. 1-epi-Valienol 1-phosphate + Nucleoside triphosphate <=> NDP-1-epi-valienol + Diphosphate (R11237, EC 2.7.7.91). Catalysed by valienol-1-phosphate guanylyltransferase: glgC.
NDP-1-epi-valienol <=> Salbostatin 6'-phosphate. NDP-1-epi-valienol + 2-Amino-1,5-anhydro-2-deoxyglucitol <=> Salbostatin 6'-phosphate + NDP (R11250, EC 2.5.1.135). Catalysed by validamine 7-phosphate valienyltransferase: SCMC78_23040.
L-Proline <=> (S)-1-Pyrroline-5-carboxylate. L-Proline + NAD+ <=> (S)-1-Pyrroline-5-carboxylate + NADH + H+ (R01248, EC 1.5.1.2). Catalysed by pyrroline-5-carboxylate reductase: proC (SCMC78_41650).
L-Proline <=> (S)-1-Pyrroline-5-carboxylate. L-Proline + NADP+ <=> (S)-1-Pyrroline-5-carboxylate + NADPH + H+ (R01251, EC 1.5.1.2). Catalysed by pyrroline-5-carboxylate reductase: proC.
ATP + Glycerol <=> ADP + sn-Glycerol 3-phosphate (R00847, EC 2.7.1.30). Catalysed by glycerol kinase: glpK_1 (SCMC78_61430), glpK_2 (SCMC78_68350).
Links D-Glyceraldehyde and D-Glycerate. D-Glyceraldehyde + NAD+ + H2O <=> D-Glycerate + NADH + H+ (R01752, EC 1.2.1.3). Catalysed by aldehyde dehydrogenase (NAD+): SCMC78_24620, SCMC78_53970.
Phosphatidylcholine <=> 1,2-Diacyl-sn-glycerol. Phosphatidylcholine + H2O <=> 1,2-Diacyl-sn-glycerol + Choline phosphate (R01312, EC 3.1.4.3). Catalysed by phospholipase C: SCMC78_06150.
1,2-Diacyl-sn-glycerol <=> Phosphatidate. ATP + 1,2-Diacyl-sn-glycerol <=> ADP + Phosphatidate (R02240, EC 2.7.1.107). Catalysed by diacylglycerol kinase (ATP): SCMC78_61710.
Phosphatidylethanolamine <=> 1,2-Diacyl-sn-glycerol. Phosphatidylethanolamine + H2O <=> 1,2-Diacyl-sn-glycerol + Ethanolamine phosphate (R02052, EC 3.1.4.3). Catalysed by phospholipase C: SCMC78_06150.
ADP <=> ATP. ATP + NDP <=> ADP + Nucleoside triphosphate (R00331, EC 2.7.4.6). Catalysed by nucleoside-diphosphate kinase: ndk (SCMC78_51140).
L-Ornithine <=> L-Glutamate 5-semialdehyde. L-Ornithine + 2-Oxoglutarate <=> L-Glutamate 5-semialdehyde + L-Glutamate (R00667, EC 2.6.1.13). Catalysed by ornithine--oxo-acid transaminase: SCMC78_06600, rocD_1 (SCMC78_25320), rocD_2 (SCMC78_43910).
N-Acetyl-L-glutamate 5-semialdehyde <=> N-Acetyl-L-glutamate 5-phosphate. N-Acetyl-L-glutamate 5-semialdehyde + Orthophosphate + NADP+ <=> N-Acetyl-L-glutamate 5-phosphate + NADPH + H+ (R03443, EC 1.2.1.38). Catalysed by N-acetyl-gamma-glutamyl-phosphate reductase: argC (SCMC78_63310).
D-Ribulose 5-phosphate <=> D-Xylulose 5-phosphate (R01529, EC 5.1.3.1). Catalysed by ribulose-phosphate 3-epimerase: rpe (SCMC78_64400).
D-Glyceraldehyde 3-phosphate <=> Glycerone phosphate (R01015, EC 5.3.1.1). Catalysed by triosephosphate isomerase (TIM): tpiA (SCMC78_58420).
D-Glyceraldehyde 3-phosphate <=> 3-Phospho-D-glyceroyl phosphate. D-Glyceraldehyde 3-phosphate + Orthophosphate + NAD+ <=> 3-Phospho-D-glyceroyl phosphate + NADH + H+ (R01061, EC 1.2.1.12). Catalysed by glyceraldehyde 3-phosphate dehydrogenase (phosphorylating): SCMC78_06370.
D-Glyceraldehyde 3-phosphate + Sedoheptulose 7-phosphate <=> D-Erythrose 4-phosphate + D-Fructose 6-phosphate. Sedoheptulose 7-phosphate + D-Glyceraldehyde 3-phosphate <=> D-Erythrose 4-phosphate + D-Fructose 6-phosphate (R08575, EC 2.2.1.2). Catalysed by transaldolase: tal (SCMC78_58520).
D-Fructose 6-phosphate <=> D-Fructose 1,6-bisphosphate. D-Fructose 1,6-bisphosphate + H2O <=> D-Fructose 6-phosphate + Orthophosphate (R00762, EC 3.1.3.11). Catalysed by fructose-1,6-bisphosphatase II: glpX (SCMC78_23210).
2-Oxoadipate <=> Glutaryl-CoA. 2-Oxoadipate + CoA + NAD+ <=> Glutaryl-CoA + CO2 + NADH + H+ (R01933, EC 1.2.1.-). Catalysed by dihydrolipoyl dehydrogenase: lpdA_1, lpdA_2.
GDP-valienol + Validamine 7-phosphate <=> Validoxylamine A 7'-phosphate. GDP-valienol + Validamine 7-phosphate <=> Validoxylamine A 7'-phosphate + GDP (R11497, EC 2.5.1.135). Catalysed by validamine 7-phosphate valienyltransferase: SCMC78_23040.
Indole <=> L-Tryptophan. L-Serine + Indole <=> L-Tryptophan + H2O (R00674, EC 4.2.1.20). Catalysed by tryptophan synthase alpha chain: trpA_1, trpA_2.
D-Glucose 1-phosphate <=> alpha-D-Glucose 6-phosphate (R00959, EC 5.4.2.2). Catalysed by phosphoglucomutase: pgm (SCMC78_71600).
alpha-D-Glucose 6-phosphate <=> beta-D-Glucose 6-phosphate (R02739, EC 5.3.1.9). Catalysed by glucose-6-phosphate isomerase: pgi (SCMC78_58450).
beta-D-Glucose 6-phosphate <=> D-Glucono-1,5-lactone 6-phosphate. beta-D-Glucose 6-phosphate + NADP+ <=> D-Glucono-1,5-lactone 6-phosphate + NADPH + H+ (R02736, EC 1.1.1.363, 1.1.1.49). Catalysed by glucose-6-phosphate 1-dehydrogenase: zwf (SCMC78_58510).
D-Glucono-1,5-lactone 6-phosphate <=> 6-Phospho-D-gluconate. D-Glucono-1,5-lactone 6-phosphate + H2O <=> 6-Phospho-D-gluconate (R02035, EC 3.1.1.31). Catalysed by 6-phosphogluconolactonase: pgl (SCMC78_58490).
6-Phospho-D-gluconate <=> D-Ribulose 5-phosphate. 6-Phospho-D-gluconate + NADP+ <=> D-Ribulose 5-phosphate + CO2 + NADPH + H+ (R01528, EC 1.1.1.44). Catalysed by 6-phosphogluconate dehydrogenase: gndA (SCMC78_05230), gnd (SCMC78_36370).
6-Phospho-D-gluconate <=> D-Ribulose 5-phosphate. 6-Phospho-D-gluconate + NAD+ <=> D-Ribulose 5-phosphate + CO2 + NADH + H+ (R10221, EC 1.1.1.343). Catalysed by 6-phosphogluconate dehydrogenase: gndA, gnd.
beta-D-Glucose 6-phosphate <=> D-Glucono-1,5-lactone 6-phosphate. beta-D-Glucose 6-phosphate + NAD+ <=> D-Glucono-1,5-lactone 6-phosphate + NADH + H+ (R10907, EC 1.1.1.363). Catalysed by glucose-6-phosphate 1-dehydrogenase: zwf.
alpha-D-Glucose 6-phosphate <=> beta-D-Fructose 6-phosphate (R02740, EC 5.3.1.9). Catalysed by glucose-6-phosphate isomerase: pgi.
alpha-D-Glucose 6-phosphate <=> D-Fructose 6-phosphate (R13199, EC 5.3.1.9). Catalysed by glucose-6-phosphate isomerase: pgi.
D-Glucose 1-phosphate <=> D-Glucose 6-phosphate (R08639, EC 5.4.2.2). Catalysed by phosphoglucomutase: pgm.
D-Glucose 6-phosphate <=> D-Glucose. ATP + D-Glucose <=> ADP + D-Glucose 6-phosphate (R00299, EC 2.7.1.2). Catalysed by glucokinase: SCMC78_10140, SCMC78_40740.
D-Glucose 6-phosphate <=> D-Fructose 6-phosphate (R00771, EC 5.3.1.9). Catalysed by glucose-6-phosphate isomerase: pgi.
myo-Inositol <=> 2,4,6/3,5-Pentahydroxycyclohexanone. myo-Inositol + NAD+ <=> 2,4,6/3,5-Pentahydroxycyclohexanone + NADH + H+ (R01183, EC 1.1.1.18). Catalysed by myo-inositol 2-dehydrogenase / D-chiro-inositol 1-dehydrogenase: SCMC78_10190.
Starch <=> D-Glucose 1-phosphate. Starch + Orthophosphate <=> Amylose + D-Glucose 1-phosphate (R02111, EC 2.4.1.1). Catalysed by glycogen phosphorylase: SCMC78_18990; 4-alpha-glucanotransferase: malQ (SCMC78_10810).
Starch <=> Maltose + Dextrin. Starch <=> Dextrin + Maltose (R02112, EC 3.2.1.1). Catalysed by maltose alpha-D-glucosyltransferase / alpha-amylase: treS (SCMC78_19020).
Maltodextrin <=> Maltose. Maltodextrin + H2O <=> Maltose (R11262, EC 3.2.1.1). Catalysed by maltose alpha-D-glucosyltransferase / alpha-amylase: treS.
L-Homoserine <=> O-Succinyl-L-homoserine. Succinyl-CoA + L-Homoserine <=> CoA + O-Succinyl-L-homoserine (R01777, EC 2.3.1.46). Catalysed by homoserine O-acetyltransferase/O-succinyltransferase: SCMC78_70940.
Succinate <=> Succinyl-CoA. ATP + Succinate + CoA <=> ADP + Orthophosphate + Succinyl-CoA (R00405, EC 6.2.1.5). Catalysed by succinyl-CoA synthetase alpha subunit: sucD (SCMC78_25490); succinyl-CoA synthetase beta subunit: sucC (SCMC78_25500).
L-Threonine <=> 2-Oxobutanoate. L-Threonine <=> 2-Oxobutanoate + Ammonia (R00996, EC 4.3.1.19). Catalysed by threonine dehydratase: ilvA.
Penicillin <=> 6-Aminopenicillanate. Penicillin + H2O <=> Carboxylate + 6-Aminopenicillanate (R02170, EC 3.5.1.11). Catalysed by penicillin G amidase: SCMC78_43010, SCMC78_43640.
IMP <=> 1-(5'-Phosphoribosyl)-5-formamido-4-imidazolecarboxamide. IMP + H2O <=> 1-(5'-Phosphoribosyl)-5-formamido-4-imidazolecarboxamide (R01127, EC 3.5.4.10). Catalysed by phosphoribosylaminoimidazolecarboxamide formyltransferase / IMP cyclohydrolase: purH (SCMC78_25440).
Xanthosine 5'-phosphate <=> Xanthine. Xanthosine 5'-phosphate + Diphosphate <=> Xanthine + 5-Phospho-alpha-D-ribose 1-diphosphate (R02142, EC 2.4.2.8). Catalysed by hypoxanthine phosphoribosyltransferase: hpt (SCMC78_41070).
Sulfate <=> Adenylyl sulfate. ATP + Sulfate <=> Diphosphate + Adenylyl sulfate (R00529, EC 2.7.7.4). Catalysed by sulfate adenylyltransferase subunit 2: cysD (SCMC78_11680).
L-Asparagine <=> L-Aspartate. ATP + L-Aspartate + L-Glutamine + H2O <=> AMP + Diphosphate + L-Asparagine + L-Glutamate (R00578, EC 6.3.5.4). Catalysed by asparagine synthase (glutamine-hydrolysing): SCMC78_39970.
Ethanol <=> Acetaldehyde. Ethanol + NAD+ <=> Acetaldehyde + NADH + H+ (R00754, EC 1.1.1.1). Catalysed by S-(hydroxymethyl)glutathione dehydrogenase / alcohol dehydrogenase: SCMC78_60860.
5-Phosphoribosylamine <=> 5-Phospho-alpha-D-ribose 1-diphosphate. 5-Phosphoribosylamine + Diphosphate + L-Glutamate <=> L-Glutamine + 5-Phospho-alpha-D-ribose 1-diphosphate + H2O (R01072, EC 2.4.2.14). Catalysed by amidophosphoribosyltransferase: purF (SCMC78_38400).
L-Leucine <=> 4-Methyl-2-oxopentanoate. L-Leucine + 2-Oxoglutarate <=> 4-Methyl-2-oxopentanoate + L-Glutamate (R01090, EC 2.6.1.42). Catalysed by branched-chain amino acid aminotransferase: SCMC78_17740.
Butanoyl-CoA <=> Crotonoyl-CoA. Butanoyl-CoA + FAD <=> FADH2 + Crotonoyl-CoA (R01175, EC 1.3.3.6, 1.3.8.7). Catalysed by acyl-CoA oxidase: SCMC78_68180; acyl-CoA dehydrogenase: SCMC78_13600.
alpha-D-Glucose <=> beta-D-Glucose (R01602, EC 5.1.3.3). Catalysed by aldose 1-epimerase: SCMC78_70510.
beta-D-Glucose <=> beta-D-Glucose 6-phosphate. ATP + beta-D-Glucose <=> ADP + beta-D-Glucose 6-phosphate (R01600, EC 2.7.1.2). Catalysed by glucokinase: SCMC78_10140, SCMC78_40740.
alpha-D-Glucose <=> alpha-D-Glucose 6-phosphate. ATP + alpha-D-Glucose <=> ADP + alpha-D-Glucose 6-phosphate (R01786, EC 2.7.1.2). Catalysed by glucokinase: SCMC78_10140, SCMC78_40740.
Prunasin <=> Mandelonitrile. Prunasin + H2O <=> Mandelonitrile + D-Glucose (R02558, EC 3.2.1.21). Catalysed by beta-glucosidase: SCMC78_12020.
Prunasin <=> Amygdalin. Prunasin + D-Glucose <=> Amygdalin + H2O (R02985, EC 3.2.1.21). Catalysed by beta-glucosidase: SCMC78_12020.
(S)-3-Hydroxybutanoyl-CoA <=> Crotonoyl-CoA. (S)-3-Hydroxybutanoyl-CoA <=> Crotonoyl-CoA + H2O (R03026, EC 4.2.1.17). Catalysed by enoyl-CoA hydratase: SCMC78_18830.
(S)-2-Methylbutanoyl-CoA <=> 2-Methylbut-2-enoyl-CoA. (S)-2-Methylbutanoyl-CoA + Acceptor <=> 2-Methylbut-2-enoyl-CoA + Reduced acceptor (R03172, EC 1.3.8.7). Catalysed by acyl-CoA dehydrogenase: SCMC78_13600.
5-Phosphoribosylamine <=> 5'-Phosphoribosylglycinamide. ATP + 5-Phosphoribosylamine + Glycine <=> ADP + Orthophosphate + 5'-Phosphoribosylglycinamide (R04144, EC 6.3.4.13). Catalysed by phosphoribosylamine---glycine ligase: purD (SCMC78_38220).
5'-Phosphoribosylglycinamide <=> 5'-Phosphoribosyl-N-formylglycinamide. 10-Formyltetrahydrofolate + 5'-Phosphoribosylglycinamide <=> Tetrahydrofolate + 5'-Phosphoribosyl-N-formylglycinamide (R04325, EC 2.1.2.2). Catalysed by phosphoribosylglycinamide formyltransferase 1: purN (SCMC78_25450).
5'-Phosphoribosyl-N-formylglycinamide <=> 2-(Formamido)-N1-(5'-phosphoribosyl)acetamidine. ATP + 5'-Phosphoribosyl-N-formylglycinamide + L-Glutamine + H2O <=> ADP + Orthophosphate + 2-(Formamido)-N1-(5'-phosphoribosyl)acetamidine + L-Glutamate (R04463, EC 6.3.5.3). Catalysed by phosphoribosylformylglycinamidine synthase subunit PurQ / glutaminase: purQ; phosphoribosylformylglycinamidine synthase subunit PurL: purL (SCMC78_38340).
2-(Formamido)-N1-(5'-phosphoribosyl)acetamidine <=> Aminoimidazole ribotide. ATP + 2-(Formamido)-N1-(5'-phosphoribosyl)acetamidine <=> ADP + Orthophosphate + Aminoimidazole ribotide (R04208, EC 6.3.3.1). Catalysed by phosphoribosylformylglycinamidine cyclo-ligase: purM (SCMC78_38410).
1-(5-Phospho-D-ribosyl)-5-amino-4-imidazolecarboxylate <=> 1-(5'-Phosphoribosyl)-5-amino-4-(N-succinocarboxamide)-imidazole. ATP + 1-(5-Phospho-D-ribosyl)-5-amino-4-imidazolecarboxylate + L-Aspartate <=> ADP + Orthophosphate + 1-(5'-Phosphoribosyl)-5-amino-4-(N-succinocarboxamide)-imidazole (R04591, EC 6.3.2.6). Catalysed by phosphoribosylaminoimidazole-succinocarboxamide synthase: SCMC78_38260.
1-(5'-Phosphoribosyl)-5-amino-4-(N-succinocarboxamide)-imidazole <=> 1-(5'-Phosphoribosyl)-5-amino-4-imidazolecarboxamide. 1-(5'-Phosphoribosyl)-5-amino-4-(N-succinocarboxamide)-imidazole <=> Fumarate + 1-(5'-Phosphoribosyl)-5-amino-4-imidazolecarboxamide (R04559, EC 4.3.2.2). Catalysed by adenylosuccinate lyase: purB (SCMC78_66180).
1-(5'-Phosphoribosyl)-5-amino-4-imidazolecarboxamide <=> 1-(5'-Phosphoribosyl)-5-formamido-4-imidazolecarboxamide. 10-Formyltetrahydrofolate + 1-(5'-Phosphoribosyl)-5-amino-4-imidazolecarboxamide <=> Tetrahydrofolate + 1-(5'-Phosphoribosyl)-5-formamido-4-imidazolecarboxamide (R04560, EC 2.1.2.3). Catalysed by phosphoribosylaminoimidazolecarboxamide formyltransferase / IMP cyclohydrolase: purH.
(2S,3S)-3-Hydroxy-2-methylbutanoyl-CoA <=> 2-Methylbut-2-enoyl-CoA. (2S,3S)-3-Hydroxy-2-methylbutanoyl-CoA <=> 2-Methylbut-2-enoyl-CoA + H2O (R04204, EC 4.2.1.17). Catalysed by enoyl-CoA hydratase: SCMC78_18830.
Diplopterol <=> Squalene. Squalene + H2O <=> Diplopterol (R07323, EC 4.2.1.129). Catalysed by squalene-hopene/tetraprenyl-beta-curcumene cyclase: shc (SCMC78_06630).
Butanoyl-CoA <=> Crotonoyl-CoA. Butanoyl-CoA + NADP+ <=> Crotonoyl-CoA + NADPH + H+ (R09738, EC 1.3.1.86). Catalysed by crotonyl-CoA reductase: ccrA (SCMC78_08890).
Valienol 1-phosphate <=> GDP-valienol. GTP + Valienol 1-phosphate <=> Diphosphate + GDP-valienol (R11402, EC 2.7.7.91). Catalysed by valienol-1-phosphate guanylyltransferase: glgC.
Links Very-long-chain acyl-[acyl-carrier protein] and Very-long-chain trans-2-enoyl-[acyl-carrier protein]. Very-long-chain acyl-[acyl-carrier protein] + NAD+ <=> Very-long-chain trans-2-enoyl-[acyl-carrier protein] + NADH + H+ (R13265, EC 1.3.1.118). Catalysed by meromycolic acid enoyl-[acyl-carrier protein] reductase: fabI.
UDP-glucose <=> D-Glucose 1-phosphate. UTP + D-Glucose 1-phosphate <=> Diphosphate + UDP-glucose (R00289, EC 2.7.7.9). Catalysed by UTP--glucose-1-phosphate uridylyltransferase: galU (SCMC78_43660).
D-Fructose <=> D-Fructose 6-phosphate. ATP + D-Fructose <=> ADP + D-Fructose 6-phosphate (R00760, EC 2.7.1.4). Catalysed by fructokinase: SCMC78_02340.
(S)-3-Methyl-2-oxopentanoic acid + Enzyme N6-(lipoyl)lysine <=> [Dihydrolipoyllysine-residue (2-methylpropanoyl)transferase] S-(2-methylbutanoyl)dihydrolipoyllysine + CO2 (R04225, EC 1.2.4.4). Catalysed by 2-oxoisovalerate dehydrogenase E1 component subunit alpha: pdhA_1 (SCMC78_37080), pdhA_2 (SCMC78_37260).
Enzyme N6-(dihydrolipoyl)lysine + NAD+ <=> Enzyme N6-(lipoyl)lysine + NADH + H+ (R07618, EC 1.8.1.4). Catalysed by dihydrolipoyl dehydrogenase: lpdA_1, lpdA_2.
Long-chain acyl-[acyl-carrier protein] + NAD+ <=> Long-chain trans-2-enoyl-[acyl-carrier protein] + NADH + H+ (R13261, EC 1.3.1.118). Catalysed by meromycolic acid enoyl-[acyl-carrier protein] reductase: fabI.

[Other genes on the map]
ppdK (SCMC78_52520): pyruvate, orthophosphate dikinase [K01006; EC 2.7.9.1]

[Modules complete in this genome]
Valine/isoleucine biosynthesis, pyruvate => valine / 2-oxobutanoate => isoleucine (M00019)
Riboflavin biosynthesis, plants and bacteria, GTP => riboflavin/FMN/FAD (M00125)
C10-C20 isoprenoid biosynthesis, bacteria (M00364)
C10-C20 isoprenoid biosynthesis, archaea (M00365)
Histidine biosynthesis, PRPP => histidine (M00026)
Heme biosynthesis, plants and bacteria, glutamate => heme (M00121)
C5 isoprenoid biosynthesis, non-mevalonate pathway (M00096)
Leucine biosynthesis, 2-oxoisovalerate => 2-oxoisocaproate (M00432)
Ornithine-ammonia cycle (M00978)
